Cardiolipin Biosynthesis CL(16:1(9Z)/18:2(9Z,12Z)/14:0/18:2(9Z,12Z)) (SMP0210224)

Organism: Homo sapiens
Category: Metabolite Pathway / Metabolic

Summary
Cardiolipin (CL) is an important component of the inner mitochondrial membrane where it constitutes about 20% of the total lipid composition. It is essential for the optimal function of numerous enzymes that are involved in mitochondrial energy metabolism (Wikipedia). Cardiolipin biosynthesis occurs mainly in the mitochondria, but there also exists an alternative synthesis route for CDP-diacylglycerol that takes place in the endoplasmic reticulum. This second route may supplement this pathway. All membrane-localized enzymes are coloured dark green in the image. First, dihydroxyacetone phosphate (or glycerone phosphate) from glycolysis is used by the cytosolic enzyme glycerol-3-phosphate dehydrogenase [NAD(+)] to synthesize sn-glycerol 3-phosphate. Second, the mitochondrial outer membrane enzyme glycerol-3-phosphate acyltransferase esterifies an acyl-group to the sn-1 position of sn-glycerol 3-phosphate to form 1-acyl-sn-glycerol 3-phosphate (lysophosphatidic acid or LPA). Third, the enzyme 1-acyl-sn-glycerol-3-phosphate acyltransferase converts LPA into phosphatidic acid (PA or 1,2-diacyl-sn-glycerol 3-phosphate) by esterifying an acyl-group to the sn-2 position of the glycerol backbone. PA is then transferred to the inner mitochondrial membrane to continue cardiolipin synthesis. Fourth, magnesium-dependent phosphatidate cytidylyltransferase catalyzes the conversion of PA into CDP-diacylglycerol. Fifth, CDP-diacylglycerol--glycerol-3-phosphate 3-phosphatidyltransferase synthesizes phosphatidylglycerophosphate (PGP). Sixth, phosphatidylglycerophosphatase and protein-tyrosine phosphatase dephosphorylates PGP to form phosphatidylglycerol (PG). Last, cardiolipin synthase catalyzes the synthesis of cardiolipin by transferring a phosphatidyl group from a second CDP-diacylglycerol to PG. It requires a divalent metal cation cofactor.

Reactions among these elements
1. Dihydroxyacetone phosphate + NADH => Glycerol 3-phosphate + NAD; catalyst: Glycerol-3-phosphate dehydrogenase [NAD(+)], cytoplasmic (GPD1)
2. LysoPA(16:1(9Z)/0:0) + Linoleoyl-CoA => PA(16:1(9Z)/18:2(9Z,12Z)) + Coenzyme A; catalyst: 1-Acyl-sn-glycerol-3-phosphate acyltransferase epsilon (AGPAT5)
3. Cytidine triphosphate + PA(16:1(9Z)/18:2(9Z,12Z)) => Pyrophosphate + CDP-DG(16:1(9Z)/18:2(9Z,12Z)); catalyst: Phosphatidate cytidylyltransferase 2 (CDS2)
4. CDP-DG(16:1(9Z)/18:2(9Z,12Z)) + Glycerol 3-phosphate => PGP(16:1(9Z)/18:2(9Z,12Z)) + Cytidine monophosphate; catalyst: CDP-diacylglycerol--glycerol-3-phosphate 3-phosphatidyltransferase, mitochondrial (PGS1)

Proteins
Glycerol-3-phosphate dehydrogenase [NAD(+)], cytoplasmic (GPD1, P21695); 1-Acyl-sn-glycerol-3-phosphate acyltransferase epsilon (AGPAT5, Q9NUQ2); Phosphatidate cytidylyltransferase 2 (CDS2, O95674); CDP-diacylglycerol--glycerol-3-phosphate 3-phosphatidyltransferase, mitochondrial (PGS1, Q32NB8); Phosphatidylglycerophosphatase and protein-tyrosine phosphatase 1 (PTPMT1, Q8WUK0); Cardiolipin synthase (CRLS1, Q9UJA2)

Metabolites
CDP-DG(14:0/18:2(9Z,12Z)); CDP-DG(16:1(9Z)/18:2(9Z,12Z)); Cytidine monophosphate; Cytidine triphosphate; Dihydroxyacetone phosphate; Glycerol 3-phosphate; Linoleoyl-CoA; LysoPA(16:1(9Z)/0:0); NAD; NADH; PA(16:1(9Z)/18:2(9Z,12Z)); PG(16:0/16:0); PGP(16:1(9Z)/18:2(9Z,12Z))

References
PMID 16678169, PMID 21173190, PMID 22409430, PMID 16460752, PMID 24549054, PMID 7772607, PMID 14702039, PMID 17974005